One subsystem of Psychrobacter_sp__S40_bc35__testmultiplegenomes_RAST_fbamodel_SEED_model (TheMEMOLab/SalmonMicrobialGenomeAtlas_SMGA), a genome-scale metabolic model of Psychrobacter sp.: 19 reactions and 22 genes.
The model file names no subsystems; reactions are grouped by the subsystem or pathway that their identifiers have in BiGG, VMH, KEGG or MetaCyc, so a group may be only a fragment of its pathway.

1. ATP:shikimate 3-phosphotransferase, EC 2.7.1.71
   ATP + Shikimate → ADP + H+ + 3-phosphoshikimate  (cytosol_0)
   Genes: Psychrobacter_sp._S40_bc35__testmultiplegenomes.RAST.CDS.549

2. Phosphoenolpyruvate 3 phosphoshikimate 5 O 1 carboxyvinyl transferase, EC 2.5.1.19
   Phosphoenolpyruvate + 3-phosphoshikimate ⇌ Phosphate + 5-O--1-Carboxyvinyl-3-phosphoshikimate  (cytosol_0)
   Genes: (Psychrobacter_sp._S40_bc35__testmultiplegenomes.RAST.CDS.2670 or Psychrobacter_sp._S40_bc35__testmultiplegenomes.RAST.CDS.2671) or (Psychrobacter_sp._S40_bc35__testmultiplegenomes.RAST.CDS.2670 or Psychrobacter_sp._S40_bc35__testmultiplegenomes.RAST.CDS.2671)

3. 5 O 1 Carboxyvinyl 3 phosphoshikimate phosphate lyase chorismate forming, EC 4.2.3.5
   5-O--1-Carboxyvinyl-3-phosphoshikimate → Phosphate + Chorismate  (cytosol_0)
   Genes: Psychrobacter_sp._S40_bc35__testmultiplegenomes.RAST.CDS.3049 or Psychrobacter_sp._S40_bc35__testmultiplegenomes.RAST.CDS.3050

4. Chorismate pyruvate-lyase (amino-accepting), EC 4.1.3.27
   L-Glutamine + Chorismate → Pyruvate + L-Glutamate + H+ + Anthranilate  (cytosol_0)
   Genes: (Psychrobacter_sp._S40_bc35__testmultiplegenomes.RAST.CDS.2448 or Psychrobacter_sp._S40_bc35__testmultiplegenomes.RAST.CDS.234) and (Psychrobacter_sp._S40_bc35__testmultiplegenomes.RAST.CDS.233 or Psychrobacter_sp._S40_bc35__testmultiplegenomes.RAST.CDS.1580 or Psychrobacter_sp._S40_bc35__testmultiplegenomes.RAST.CDS.1579)

5. N 5 Phospho D ribosylanthranilate pyrophosphate phosphoribosyl transferase, EC 2.4.2.18
   Anthranilate + PRPP → PPi + H+ + N-5-phosphoribosyl-anthranilate  (cytosol_0)
   Genes: Psychrobacter_sp._S40_bc35__testmultiplegenomes.RAST.CDS.2447

6. N-(5-Phospho-beta-D-ribosyl)anthranilate ketol-isomerase, EC 5.3.1.24
   N-5-phosphoribosyl-anthranilate ⇌ 1-(2-carboxyphenylamino)-1-deoxyribulose 5-phosphate  (cytosol_0)
   Genes: Psychrobacter_sp._S40_bc35__testmultiplegenomes.RAST.CDS.1646

7. 1 2 Carboxyphenylamino 1 deoxy D ribulose 5 phosphate carboxy lyasecyclizing, EC 4.1.1.48
   H+ + 1-(2-carboxyphenylamino)-1-deoxyribulose 5-phosphate → H2O + CO2 + Indoleglycerol phosphate  (cytosol_0)
   Genes: Psychrobacter_sp._S40_bc35__testmultiplegenomes.RAST.CDS.2446

8. 1S 2R 1 C indol 3 ylglycerol 3 phosphate D glyceraldehyde 3 phosphate lyase, EC 4.1.2.8, 4.2.1.20
   Indoleglycerol phosphate ⇌ Glyceraldehyde3-phosphate + indol  (cytosol_0)
   Genes: (Psychrobacter_sp._S40_bc35__testmultiplegenomes.RAST.CDS.1649 or Psychrobacter_sp._S40_bc35__testmultiplegenomes.RAST.CDS.1647 or Psychrobacter_sp._S40_bc35__testmultiplegenomes.RAST.CDS.1648) and Psychrobacter_sp._S40_bc35__testmultiplegenomes.RAST.CDS.1650

9. L serine hydro lyase adding indole L tryptophan forming, EC 4.2.1.122, 4.2.1.20
   L-Serine + indol → H2O + L-Tryptophan  (cytosol_0)
   Genes: Psychrobacter_sp._S40_bc35__testmultiplegenomes.RAST.CDS.1650 and (Psychrobacter_sp._S40_bc35__testmultiplegenomes.RAST.CDS.1648 or Psychrobacter_sp._S40_bc35__testmultiplegenomes.RAST.CDS.1647 or Psychrobacter_sp._S40_bc35__testmultiplegenomes.RAST.CDS.1649)

10. Chorismate pyruvatemutase, EC 5.4.99.5
   Chorismate → Prephenate  (cytosol_0)
   Genes: Psychrobacter_sp._S40_bc35__testmultiplegenomes.RAST.CDS.2673 or Psychrobacter_sp._S40_bc35__testmultiplegenomes.RAST.CDS.2673

11. Prephenate:NAD+ oxidoreductase(decarboxylating), EC 1.3.1.12
   NAD + Prephenate → NADH + CO2 + p-hydroxyphenylpyruvate  (cytosol_0)
   Genes: (Psychrobacter_sp._S40_bc35__testmultiplegenomes.RAST.CDS.2670 or Psychrobacter_sp._S40_bc35__testmultiplegenomes.RAST.CDS.2671) or (Psychrobacter_sp._S40_bc35__testmultiplegenomes.RAST.CDS.2670 or Psychrobacter_sp._S40_bc35__testmultiplegenomes.RAST.CDS.2671)

12. Prephenate:NADP+ oxidoreductase(decarboxylating), EC 1.3.1.13
   NADP + Prephenate → NADPH + CO2 + p-hydroxyphenylpyruvate  (cytosol_0)
   Genes: Psychrobacter_sp._S40_bc35__testmultiplegenomes.RAST.CDS.2671 or Psychrobacter_sp._S40_bc35__testmultiplegenomes.RAST.CDS.2670

13. prephenate hydro lyase decarboxylating phenylpyruvate forming, EC 4.2.1.51, 4.2.1.91
   H+ + Prephenate → H2O + CO2 + Phenylpyruvate  (cytosol_0)
   Genes: Psychrobacter_sp._S40_bc35__testmultiplegenomes.RAST.CDS.2673 or Psychrobacter_sp._S40_bc35__testmultiplegenomes.RAST.CDS.2673

14. chorismate pyruvate lyase amino accepting anthranilate forming, EC 4.1.3.27
   NH3 + Chorismate → H2O + Pyruvate + H+ + Anthranilate  (cytosol_0)
   Genes: (Psychrobacter_sp._S40_bc35__testmultiplegenomes.RAST.CDS.234 or Psychrobacter_sp._S40_bc35__testmultiplegenomes.RAST.CDS.2448) and (Psychrobacter_sp._S40_bc35__testmultiplegenomes.RAST.CDS.1579 or Psychrobacter_sp._S40_bc35__testmultiplegenomes.RAST.CDS.233 or Psychrobacter_sp._S40_bc35__testmultiplegenomes.RAST.CDS.1580)

15. Shikimate NADP plus 3 oxidoreductase, EC 1.1.1.25, 1.1.1.282
   NADP + Shikimate ⇌ NADPH + H+ + 3-Dehydroshikimate  (cytosol_0)
   Genes: Psychrobacter_sp._S40_bc35__testmultiplegenomes.RAST.CDS.1201

16. Phosphoenolpyruvate D erythrose 4 phosphate C 1 carboxyvinyltransferase phosphate hydrolysing 2 carboxy 2 oxoethyl forming, EC 2.5.1.54, 4.1.2.15
   H2O + Phosphoenolpyruvate + D-Erythrose4-phosphate → Phosphate + DAHP  (cytosol_0)
   Genes: Psychrobacter_sp._S40_bc35__testmultiplegenomes.RAST.CDS.2361

17. 2 Dehydro 3 deoxy D arabino heptonate 7 phosphate phosphate lyase cyclyzing, EC 4.2.3.4
   DAHP → Phosphate + 5-Dehydroquinate  (cytosol_0)
   Genes: Psychrobacter_sp._S40_bc35__testmultiplegenomes.RAST.CDS.548

18. 3-Dehydroquinate hydro-lyase, EC 4.2.1.10
   5-Dehydroquinate → H2O + 3-Dehydroshikimate  (cytosol_0)
   Genes: Psychrobacter_sp._S40_bc35__testmultiplegenomes.RAST.CDS.2403

19. L-arogenate:NAD+ oxidoreductase, EC 1.3.1.43, 1.3.1.79
   NAD + Pretyrosine → NADH + CO2 + L-Tyrosine  (cytosol_0)
   Genes: Psychrobacter_sp._S40_bc35__testmultiplegenomes.RAST.CDS.2671 or Psychrobacter_sp._S40_bc35__testmultiplegenomes.RAST.CDS.2670

Subsystem: Phenylalanine, tyrosine and tryptophan biosynthesis